Cholesterol metabolism in Staphylococcus epidermidis BVS058A4
Subsystem of AGORA2 Staphylococcus epidermidis BVS058A4, a genome-scale metabolic model of Staphylococcus epidermidis BVS058A4, version 2.01. It holds 5 reactions and 6 genes.

reaction | equation | compartment | EC | gene rule | PMID
DMATT: Dimethylallyltranstransferase | Dimethylallyl diphosphate + Isopentenyl diphosphate => Geranyl diphosphate + Diphosphate | cytosol | 2.5.1.1 | unknown genes and HMPREF9281_RS08055 | -
GRTT: Geranyltranstransferase | Geranyl diphosphate + Isopentenyl diphosphate => Farnesyl diphosphate + Diphosphate | cytosol | 2.5.1.10 | unknown genes and HMPREF9281_RS08055 and unknown gene) or HMPREF9281_RS08055 | -
FRDPFT: farnesyl-diphosphate:farnesyl-diphosphate farnesyltransferase (4,4-diapophytoene forming) | 2 Farnesyl diphosphate => Dehydrosqualene + 2 Diphosphate | cytosol | - | HMPREF9281_RS00665 | -
FRTT: Farnesyltranstransferase | Farnesyl diphosphate + Isopentenyl diphosphate => 2-trans,6-trans,10-trans-geranylgeranyl diphosphate(3-) + Diphosphate | cytosol | 2.5.1.29 | (WP_002476782.1 or HMPREF9281_RS08260) or HMPREF9281_RS08250 | -
FT: Farnesyltranstransferase (Trans, Trans, Cis-Geranylgeranyl Diphosphate-Generating) | Farnesyl diphosphate + Isopentenyl diphosphate => Diphosphate + trans,trans,cis-Geranylgeranyl diphosphate | cytosol | 2.5.1.- | HMPREF9281_RS09265 | -